Lysine metabolism in an organism or community that the file does not name
Subsystem of E_coli_ED1a (behzadk/ParaGEM), a genome-scale metabolic model of an organism or community that the file does not name. It holds 6 reactions and 5 genes.
The model file names no subsystems; reactions are grouped by the subsystem or pathway that their identifiers have in BiGG, VMH, KEGG or MetaCyc, so a group may be only a fragment of its pathway.

1. Lysine oxygenase (LYSMO), EC 1.13.12.2
   L-Lysine + O2 -> CO2 + H+ + H2O + 5-Aminopentanamide  (cytosol)

2. APENTAMAH, EC 3.5.1.30
   H2O + 5-Aminopentanamide -> 5-Aminopentanoate + Ammonia  (cytosol)
   Genes: CAR06830_1

3. 5-aminopentanoate:2-oxoglutarate aminotransferase (APTNAT), EC 2.6.1.48
   2-Oxoglutarate + 5-Aminopentanoate <-> L-Glutamate + 5-Oxopentanoate  (cytosol)
   Genes: CAR09281_2

4. Glutarate-semialdehyde:NAD+ oxidoreductase (OXPTNDH), EC 1.2.1.20
   H2O + NAD+ + 5-Oxopentanoate -> 2 H+ + NADH + Glutarate  (cytosol)
   Genes: CAR06828_1 or CAR09280_2

5. Glutaryl-CoA synthetase (GLCOAS), EC 6.2.1.6
   ATP + CoA + Glutarate -> ADP + Phosphate + Glutaryl-CoA  (cytosol)
   Genes: CAR06904_1

6. Glutaryl-CoA dehydrogenase (citosol) (GLUTCOADHc), EC 1.3.99.7
   FAD + H+ + Glutaryl-CoA -> Crotonoyl-CoA + CO2 + FADH2  (cytosol)